One subsystem of blankName (saracardoso/Metabolic_Models), a genome-scale metabolic model of Homo sapiens: 21 reactions and 39 genes.

1. MAR00001, EC 3.1.1.34, 3.1.1.23
   chylomicron => chylomicron remnant + 77243 TAG-chylomicron pool  (extracellular)
   Genes: MGLL or ABHD12 or SDC1 or HSPG2 or ABHD6 or LPL or GPIHBP1
   Evidence: PMID 3942763, 1279089, 5057882, 8728311, 16200213 Closed in the default model.

2. MAR00002, EC 3.1.1.34
   H2O + TAG-chylomicron pool => 1,2-diacylglycerol-chylomicron pool + fatty acid-chylomicron pool  (extracellular)
   Genes: LPL
   KEGG R02250

3. MAR00003, EC 3.1.1.3
   1,2-diacylglycerol-chylomicron pool + H2O => 1-acylglycerol-chylomicron pool + fatty acid-chylomicron pool  (extracellular)
   Genes: PNPLA4 or LIPE or PNPLA3 or LIPG or AADAC or DAGLA or DAGLB or LIPC or CEL or PNLIP or PNPLA2 or LIPF or PNLIPRP1 or PNLIPRP3 or PNLIPRP2
   Evidence: PMID 11040182, 1379598, 11812220, 15224187
   KEGG R02687 Closed in the default model.

4. MAR00005, EC 3.1.1.23
   1-acylglycerol-chylomicron pool + H2O => glycerol + fatty acid-chylomicron pool  (cytosol)
   Genes: MGLL or ABHD12 or ABHD6
   Evidence: PMID 2318975, 15272052, 8526865, 889853, 9341166
   KEGG R01351

5. MAR00449, EC 1.1.5.3
   FAD + sn-glycerol-3-phosphate => DHAP + FADH2  (mitochondria)
   Genes: GPD2
   Evidence: PMID 7821823, 8687421, 8163052
   KEGG R00848; MetaNetX MNXR99875

6. MAR00668, EC 3.1.1.3
   1,2-diacylglycerol-LD-PI pool + H2O => 1-acylglycerol-LD-PI pool + H+ + fatty acid pool  (cytosol)
   Genes: PNPLA4 or LIPE or PNPLA3 or LIPG or AADAC or DAGLA or DAGLB or LIPC or CEL or PNLIP or PNPLA2 or LIPF or PNLIPRP1 or PNLIPRP3 or PNLIPRP2
   Evidence: PMID 11812220, 15224187
   KEGG R02687

7. MAR00683, EC 3.1.1.23
   1-acylglycerol-LD-PI pool + H2O => glycerol + H+ + fatty acid pool  (cytosol)
   Genes: MGLL or ABHD12 or ABHD6
   Evidence: PMID 15272052, 8526865, 889853, 9341166
   KEGG R01351

8. MAR00669, EC 3.1.1.3
   1,2-diacylglycerol-LD-PC pool + H2O => 1-acylglycerol-LD-PC pool + H+ + fatty acid pool  (cytosol)
   Genes: PNPLA4 or LIPE or PNPLA3 or LIPG or AADAC or DAGLA or DAGLB or LIPC or CEL or PNLIP or PNPLA2 or LIPF or PNLIPRP1 or PNLIPRP3 or PNLIPRP2
   Evidence: PMID 11812220, 15224187
   KEGG R02687

9. MAR00680, EC 3.1.1.23
   1-acylglycerol-LD-PC pool + H2O => glycerol + H+ + fatty acid pool  (cytosol)
   Genes: MGLL or ABHD12 or ABHD6
   Evidence: PMID 15272052, 8526865, 889853, 9341166
   KEGG R01351

10. MAR00670, EC 3.1.1.3
   1,2-diacylglycerol-LD-PE pool + H2O => 1-acylglycerol-LD-PE pool + H+ + fatty acid pool  (cytosol)
   Genes: PNPLA4 or LIPE or PNPLA3 or LIPG or AADAC or DAGLA or DAGLB or LIPC or CEL or PNLIP or PNPLA2 or LIPF or PNLIPRP1 or PNLIPRP3 or PNLIPRP2
   Evidence: PMID 11812220, 15224187
   KEGG R02687

11. MAR00681, EC 3.1.1.23
   1-acylglycerol-LD-PE pool + H2O => glycerol + H+ + fatty acid pool  (cytosol)
   Genes: MGLL or ABHD12 or ABHD6
   Evidence: PMID 15272052, 8526865, 889853, 9341166
   KEGG R01351

12. MAR00671, EC 3.1.1.3
   1,2-diacylglycerol-LD-PS pool + H2O => 1-acylglycerol-LD-PS pool + H+ + fatty acid pool  (cytosol)
   Genes: PNPLA4 or LIPE or PNPLA3 or LIPG or AADAC or DAGLA or DAGLB or LIPC or CEL or PNLIP or PNPLA2 or LIPF or PNLIPRP1 or PNLIPRP3 or PNLIPRP2
   Evidence: PMID 11812220, 15224187
   KEGG R02687

13. MAR00682, EC 3.1.1.23
   1-acylglycerol-LD-PS pool + H2O => glycerol + H+ + fatty acid pool  (cytosol)
   Genes: MGLL or ABHD12 or ABHD6
   Evidence: PMID 15272052, 8526865, 889853, 9341166
   KEGG R01351

14. MAR00672, EC 3.1.1.3
   1,2-diacylglycerol-LD-SM pool + H2O => 1-acylglycerol-LD-SM pool + H+ + fatty acid pool  (cytosol)
   Genes: PNPLA4 or LIPE or PNPLA3 or LIPG or AADAC or DAGLA or DAGLB or LIPC or CEL or PNLIP or PNPLA2 or LIPF or PNLIPRP1 or PNLIPRP3 or PNLIPRP2
   Evidence: PMID 11812220, 15224187
   KEGG R02687

15. MAR00684, EC 3.1.1.23
   1-acylglycerol-LD-SM pool + H2O => glycerol + H+ + fatty acid pool  (cytosol)
   Genes: MGLL or ABHD12 or ABHD6
   Evidence: PMID 15272052, 8526865, 889853, 9341166
   KEGG R01351

16. MAR07588, EC 2.3.1.42
   DHAP + acyl-CoA pool => acylglycerone-phosphate + CoA  (cytosol)
   Genes: GNPAT
   KEGG R01013; MetaNetX MNXR97362

17. MAR00604, EC 2.7.1.107
   1,2-diacylglycerol-LD-TAG pool + ATP => ADP + H+ + phosphatidate-LD-TAG pool  (cytosol)
   Genes: DGKG or DGKA or DGKD or DGKH or DGKB or DGKQ or DGKZ or DGKE or DGKI or DGKK
   KEGG R02240 Closed in the default model.

18. MAR00605, EC 2.3.1.20, 2.3.1.22
   1,2-diacylglycerol-LD-TAG pool + acyl-CoA pool => CoA + TAG-LD pool  (cytosol)
   Genes: DGAT2 or MOGAT3 or MOGAT1 or MOGAT2 or DGAT1
   Evidence: PMID 9789033
   KEGG R02251 Closed in the default model.

19. MAR00665, EC 3.1.1.3
   H2O + TAG-LD pool => 1,2-diacylglycerol-LD-TAG pool + H+ + fatty acid pool  (cytosol)
   Genes: PNPLA4 or LIPE or PNPLA3 or LIPG or AADAC or DAGLA or DAGLB or LIPC or CEL or PNLIP or PNPLA2 or LIPF or PNLIPRP1 or PNLIPRP3 or PNLIPRP2
   Evidence: PMID 11812220, 15224187
   KEGG R02250 Closed in the default model.

20. MAR00667, EC 3.1.1.3
   1,2-diacylglycerol-LD-TAG pool + H2O => 1-acylglycerol-LD-TG1 pool + H+ + fatty acid pool  (cytosol)
   Genes: PNPLA4 or LIPE or PNPLA3 or LIPG or AADAC or DAGLA or DAGLB or LIPC or CEL or PNLIP or PNPLA2 or LIPF or PNLIPRP1 or PNLIPRP3 or PNLIPRP2
   Evidence: PMID 11812220, 15224187
   KEGG R02687

21. MAR00679, EC 3.1.1.23
   1-acylglycerol-LD-TG1 pool + H2O => glycerol + H+ + fatty acid pool  (cytosol)
   Genes: MGLL or ABHD12 or ABHD6
   Evidence: PMID 15272052, 8526865, 889853, 9341166
   KEGG R01351

Genes: MGLL, ABHD12, SDC1, HSPG2, ABHD6, LPL, GPIHBP1, PNPLA4, LIPE, PNPLA3, LIPG, AADAC, DAGLA, DAGLB, LIPC, CEL, PNLIP, PNPLA2, LIPF, PNLIPRP1, PNLIPRP3, PNLIPRP2, GPD2, DGKG, DGKA, DGKD, DGKH, DGKB, DGKQ, DGKZ, DGKE, DGKI, DGKK, DGAT2, MOGAT3, MOGAT1, MOGAT2, DGAT1, GNPAT

Subsystem: Acylglycerides metabolism